Purine synthesis in Enterococcus faecalis T19
Subsystem of AGORA2 Enterococcus faecalis T19, a genome-scale metabolic model of Enterococcus faecalis T19, version 2.01. It holds 11 reactions and 13 genes.

reaction | equation | compartment | EC | gene rule | PMID
adenylsuccinate lyase | N6-(1,2-Dicarboxyethyl)-AMP <=> AMP + Fumarate | cytosol | 4.3.2.2 | WO7_RS14100 | -
adenylosuccinate lyase | (S)-2-[5-Amino-1-(5-phospho-D-ribosyl)imidazole-4-carboxamido]succinate <=> 5-Amino-1-(5-Phospho-D-ribosyl)imidazole-4-carboxamide + Fumarate | cytosol | 4.3.2.2 | WO7_RS14100 | -
Phosphoribosylaminoimidazolecarboxamide Formyltransferase | 10-Formyltetrahydrofolate + 5-Amino-1-(5-Phospho-D-ribosyl)imidazole-4-carboxamide <=> 5-Formamido-1-(5-phospho-D-ribosyl)imidazole-4-carboxamide + 5,6,7,8-Tetrahydrofolate | cytosol | 2.1.2.3 | 1169300.3.1720_12.peg | -
IMP Cyclohydrolase | Water + IMP <=> 5-Formamido-1-(5-phospho-D-ribosyl)imidazole-4-carboxamide | cytosol | 2.1.2.3, 3.5.4.10 | 1169300.3.1720_12.peg | -
Glutamine Phosphoribosyldiphosphate Amidotransferase | L-glutamine + Water + 5-Phospho-alpha-D-ribose 1-diphosphate => L-glutamate + Diphosphate + 5-Phospho-beta-D-ribosylamine | cytosol | 2.4.2.14 | 1169300.3.1723.peg | -
phosphoribosylglycinamide synthetase | ATP + Glycine + 5-Phospho-beta-D-ribosylamine => ADP + N1-(5-Phospho-D-ribosyl)glycinamide + proton + hydrogenphosphate | cytosol | 6.3.4.13 | 1169300.3.1719.peg | -
phosphoribosylglycinamide formyltransferase, irreversible | 10-Formyltetrahydrofolate + N1-(5-Phospho-D-ribosyl)glycinamide => N2-Formyl-N1-(5-phospho-D-ribosyl)glycinamide + proton + 5,6,7,8-Tetrahydrofolate | cytosol | 2.1.2.2 | 1169300.3.1721_3.peg | -
Phosphoribosylformylglycinamidine Synthase | ATP + N2-Formyl-N1-(5-phospho-D-ribosyl)glycinamide + L-glutamine + Water => ADP + 2-(Formamido)-N1-(5-phospho-D-ribosyl)acetamidine + L-glutamate + proton + hydrogenphosphate | cytosol | 6.3.5.3 | 1169300.3.1724_5.peg or 1169300.3.1725_6.peg or 1169300.3.1726_7.peg | -
phosphoribosylaminoimidazole synthase | ATP + 2-(Formamido)-N1-(5-phospho-D-ribosyl)acetamidine => ADP + 5-amino-1-(5-phospho-D-ribosyl)imidazole + 2 proton + hydrogenphosphate | cytosol | 6.3.3.1 | 1169300.3.1722_8.peg | -
Phosphoribosylaminoimidazole carboxylase | 5-amino-1-(5-phospho-D-ribosyl)imidazole + ATP + Bicarbonate => 5-amino-1-(5-phospho-D-ribosyl)imidazole-4-carboxylate + ADP + proton + hydrogenphosphate | cytosol | 4.1.1.21 | 1169300.3.1728_9.peg or 1169300.3.1729_22.peg or 1169300.3.2070_9.peg | -
phosphoribosylaminoimidazolesuccinocarboxamide synthase | 5-amino-1-(5-phospho-D-ribosyl)imidazole-4-carboxylate + L-aspartate + ATP => (S)-2-[5-Amino-1-(5-phospho-D-ribosyl)imidazole-4-carboxamido]succinate + ADP + proton + hydrogenphosphate | cytosol | 6.3.2.6 | 1169300.3.1727_10.peg | -

Genes: WO7_RS14100, 1169300.3.1720_12.peg, 1169300.3.1728_9.peg, 1169300.3.1729_22.peg, 1169300.3.2070_9.peg, 1169300.3.1721_3.peg, 1169300.3.1723.peg, 1169300.3.1719.peg, 1169300.3.1722_8.peg, 1169300.3.1727_10.peg, 1169300.3.1724_5.peg, 1169300.3.1725_6.peg, 1169300.3.1726_7.peg